One subsystem of GCA_051201525.1 (dienerlab/2026_strain_course), a genome-scale metabolic model of an organism or community that the file does not name: 27 reactions and 3 genes.

- NAD + Glycerol <-> H+ + NADH + D-Glyceraldehyde in the cytosol. Glycerol:NAD+ oxidoreductase (EC 1.1.1.21), encoded by CP170812_1_2048 or CP170812_1_245. KEGG R01036; MetaNetX MNXR95709.
- NADP + Glycerol <-> H+ + NADPH + D-Glyceraldehyde in the cytosol. Glycerol:NADP+ oxidoreductase (EC 1.1.1.21), encoded by CP170812_1_2048 or CP170812_1_2217 or CP170812_1_245. KEGG R01041; MetaNetX MNXR95711.
- NADP + Xylitol <-> H+ + NADPH + Xylose in the cytosol. Xylitol:NADP+ oxidoreductase (EC 1.1.1.21), encoded by CP170812_1_2217 or CP170812_1_245. KEGG R01431; MetaNetX MNXR105261.
- NAD + L-Lyxitol <-> H+ + NADH + L-Arabinose in the cytosol. L-Arabitol:NAD+ 1-oxidoreductase (EC 1.1.1.21), encoded by CP170812_1_2217 or CP170812_1_245. KEGG R01758; MetaNetX MNXR107157.
- NADP + L-Lyxitol <-> H+ + NADPH + L-Arabinose in the cytosol. L-Arabitol:NADP+ 1-oxidoreductase (EC 1.1.1.21), encoded by CP170812_1_2217 or CP170812_1_245. KEGG R01759; MetaNetX MNXR107158.
- NADP + Sorbitol <-> H+ + NADPH + D-Glucose in the cytosol. D-Glucitol:NADP+ 1-oxidoreductase (EC 1.1.1.21), encoded by CP170812_1_2217 or CP170812_1_245.
- NADP + 1,2-Propanediol <-> H+ + NADPH + Lactaldehyde in the cytosol. Propane-1,2-diol:NAD+ 1-oxidoreductase (EC 1.1.1.21), encoded by CP170812_1_2217 or CP170812_1_245. KEGG R02259, R02577; MetaNetX MNXR107414.
- NAD + Lactaldehyde <-> H+ + NADH + 2-Oxopropanal in the cytosol. Lactaldehyde:NAD+ 1-oxidoreductase (EC 1.1.1.21), encoded by CP170812_1_2217 or CP170812_1_245. KEGG R02531, R10715; MetaNetX MNXR95715.
- NAD + D-Lactaldehyde <-> H+ + NADH + 2-Oxopropanal in the cytosol. (R)-Lactaldehyde:NAD+ oxidoreductase (EC 1.1.1.21), encoded by CP170812_1_2217 or CP170812_1_245. KEGG R02527; MetaNetX MNXR101008.
- H+ + NADPH + 2-Oxopropanal <-> NADP + Acetol in the cytosol. aldose reductase (methylglyoxal) (EC 1.1.1.21), encoded by CP170812_1_2217 or CP170812_1_245. KEGG R02528; MetaNetX MNXR95788.
- NAD + L-Lactaldehyde <-> H+ + NADH + 2-Oxopropanal in the cytosol. Lactaldehyde:NAD+ 1-oxidoreductase (EC 1.1.1.21), encoded by CP170812_1_2217 or CP170812_1_245.
- NAD + Alditol <-> H+ + NADH + Aldose in the cytosol. Alditol:NAD+ 1-oxidoreductase (EC 1.1.1.21), encoded by CP170812_1_2217 or CP170812_1_245. KEGG R02819; MetaNetX MNXR107749.
- NADP + Alditol <-> H+ + NADPH + Aldose in the cytosol. Alditol:NADP+ 1-oxidoreductase (EC 1.1.1.21), encoded by CP170812_1_2217 or CP170812_1_245. KEGG R02820; MetaNetX MNXR107750.
- H+ + NADH + Galactose <-> NAD + Dulcose in the cytosol. galactitol:NAD+ 1-oxidoreductase (EC 1.1.1.21), encoded by CP170812_1_2217 or CP170812_1_245. KEGG R01093; MetaNetX MNXR106821.
- H+ + NADPH + Galactose <-> NADP + Dulcose in the cytosol. galactitol:NADP+ 1-oxidoreductase (EC 1.1.1.21), encoded by CP170812_1_2217 or CP170812_1_245. KEGG R01095; MetaNetX MNXR100003.
- H+ + NADH + beta D-Galactose <-> NAD + Dulcose in the cytosol. galactitol:NAD+ 1-oxidoreductase (EC 1.1.1.21), encoded by CP170812_1_2217 or CP170812_1_245.
- H+ + NADH + alpha-D-Galactose <-> NAD + Dulcose in the cytosol. galactitol:NAD+ 1-oxidoreductase (EC 1.1.1.21), encoded by CP170812_1_2217 or CP170812_1_245.
- H+ + NADPH + beta D-Galactose <-> NADP + Dulcose in the cytosol. galactitol:NADP+ 1-oxidoreductase (EC 1.1.1.21), encoded by CP170812_1_2217 or CP170812_1_245.
- H+ + NADPH + alpha-D-Galactose <-> NADP + Dulcose in the cytosol. galactitol:NADP+ 1-oxidoreductase (EC 1.1.1.21), encoded by CP170812_1_2217 or CP170812_1_245.
- NADP + Xylitol <-> H+ + NADPH + alpha-D-Xylose in the cytosol. xylitol:NADP+ oxidoreductase (EC 1.1.1.21), encoded by CP170812_1_2217 or CP170812_1_245.
- NADP + Xylitol <-> H+ + NADPH + beta-D-Xylose in the cytosol. xylitol:NADP+ oxidoreductase (EC 1.1.1.21), encoded by CP170812_1_2217 or CP170812_1_245.
- NAD + L-Lyxitol <-> H+ + NADH + beta-L-Arabinose in the cytosol. L-Arabitol:NAD+ 1-oxidoreductase (EC 1.1.1.21), encoded by CP170812_1_2217 or CP170812_1_245.
- NADP + L-Lyxitol <-> H+ + NADPH + beta-L-Arabinose in the cytosol. L-Arabitol:NADP+ 1-oxidoreductase (EC 1.1.1.21), encoded by CP170812_1_2217 or CP170812_1_245.
- NAD + L-Lyxitol <-> H+ + NADH + alpha-L-Arabinose in the cytosol. L-Arabitol:NAD+ 1-oxidoreductase (EC 1.1.1.21), encoded by CP170812_1_2217 or CP170812_1_245.
- NADP + L-Lyxitol <-> H+ + NADPH + alpha-L-Arabinose in the cytosol. L-Arabitol:NADP+ 1-oxidoreductase (EC 1.1.1.21), encoded by CP170812_1_2217 or CP170812_1_245.
- NADP + (2S)-propane-1,2-diol <-> H+ + NADPH + L-Lactaldehyde in the cytosol. Propane-1,2-diol:NAD+ 1-oxidoreductase (EC 1.1.1.21), encoded by CP170812_1_2217 or CP170812_1_245.
- NADP + (R)-1,2-Propanediol <-> H+ + NADPH + D-Lactaldehyde in the cytosol. Propane-1,2-diol:NAD+ 1-oxidoreductase (EC 1.1.1.21), encoded by CP170812_1_2217 or CP170812_1_245.

Subsystem: methylglyoxal degradation III